One subsystem of NL_bin_26_pep (JianfengLiu1/Biohydrogen_GEMs_iMeta), a genome-scale metabolic model of an organism or community that the file does not name: 60 reactions and 33 genes.
The model file names no subsystems; reactions are grouped by the subsystem or pathway that their identifiers have in BiGG, VMH, KEGG or MetaCyc, so a group may be only a fragment of its pathway.

1. Adenylate kinase, EC 2.7.4.3
   AMP + ATP ⇌ 2 ADP  (cytosol)
   Genes: NL_bin_26_GM001058

2. Adentylate kinase (GTP), EC 2.7.4.10, 2.7.4.4
   AMP + GTP ⇌ ADP + GDP  (cytosol)
   Genes: NL_bin_26_GM001058 or NL_bin_26_GM001682

3. Adentylate kinase (ITP)
   AMP + ITP ⇌ ADP + IDP  (cytosol)
   Genes: NL_bin_26_GM001058

4. Adenylate cyclase, EC 4.6.1.1
   ATP → CAMP + Diphosphate  (cytosol)
   Genes: NL_bin_26_GM000769

5. 3',5'-cyclic-nucleotide phosphodiesterase, EC 3.1.4.17, 3.1.4.53
   CAMP + H2O → AMP + H+  (cytosol)

6. Ap4A synthetase, EC 2.7.7
   2 ATP + H+ → P1,P4-Bis(5'-adenosyl) tetraphosphate + Diphosphate  (cytosol)
   Genes: NL_bin_26_GM001427

7. Ap4A hydrolase, EC 3.6.1.41
   P1,P4-Bis(5'-adenosyl) tetraphosphate + H2O → 2 ADP + 2 H+  (cytosol)

8. Cytosine deaminase, EC 3.5.4.1
   Cytosine + H2O + H+ → Ammonium + Uracil  (cytosol)
   Genes: NL_bin_26_GM001352

9. Deoxyuridine phosphorylase, EC 2.4.2.1, 2.4.2.2, 2.4.2.3, 2.4.2.4
   Deoxyuridine + Phosphate ⇌ 2-Deoxy-D-ribose 1-phosphate + Uracil  (cytosol)
   Genes: NL_bin_26_GM000965 or NL_bin_26_GM001367

10. Purine-nucleoside phosphorylase (Deoxyadenosine), EC 2.4.2.1
   Deoxyadenosine + Phosphate ⇌ 2-Deoxy-D-ribose 1-phosphate + Adenine  (cytosol)
   Genes: NL_bin_26_GM000965 or NL_bin_26_GM001367

11. Purine-nucleoside phosphorylase (Deoxyguanosine), EC 2.4.2.1, 2.4.2.4
   Deoxyguanosine + Phosphate ⇌ 2-Deoxy-D-ribose 1-phosphate + Guanine  (cytosol)
   Genes: NL_bin_26_GM000965 or NL_bin_26_GM001367

12. Purine-nucleoside phosphorylase (Deoxyinosine), EC 2.4.2.1, 2.4.2.4
   Deoxyinosine + Phosphate ⇌ 2-Deoxy-D-ribose 1-phosphate + Hypoxanthine  (cytosol)
   Genes: NL_bin_26_GM000965 or NL_bin_26_GM001367

13. Hypoxanthine phosphoribosyltransferase (Hypoxanthine), EC 2.4.2.8
   Hypoxanthine + 5-Phospho-alpha-D-ribose 1-diphosphate → IMP + Diphosphate  (cytosol)
   Genes: NL_bin_26_GM001222

14. 5'-nucleotidase (IMP), EC 3.1.3.5, 3.1.3.99
   H2O + IMP → Inosine + Phosphate  (cytosol)
   Genes: NL_bin_26_GM001358

15. Purine-nucleoside phosphorylase (Inosine), EC 2.4.2.1, 2.4.2.15
   Inosine + Phosphate ⇌ Hypoxanthine + Alpha-D-Ribose 1-phosphate  (cytosol)
   Genes: NL_bin_26_GM000965 or NL_bin_26_GM001367

16. Purine-nucleoside phosphorylase (Adenosine), EC 2.4.2.1
   Adenosine + Phosphate ⇌ Adenine + Alpha-D-Ribose 1-phosphate  (cytosol)
   Genes: NL_bin_26_GM000965 or NL_bin_26_GM001367

17. Adenine deaminase, EC 3.5.4.2
   Adenine + H2O + H+ → Hypoxanthine + Ammonium  (cytosol)
   Genes: NL_bin_26_GM001685

18. Purine-nucleoside phosphorylase (Guanosine), EC 2.4.2.1, 2.4.2.15
   Guanosine + Phosphate ⇌ Guanine + Alpha-D-Ribose 1-phosphate  (cytosol)
   Genes: NL_bin_26_GM000965 or NL_bin_26_GM001367

19. Guanine phosphoribosyltransferase, EC 2.4.2.22, 2.4.2.7, 2.4.2.8
   Guanine + 5-Phospho-alpha-D-ribose 1-diphosphate → GMP + Diphosphate  (cytosol)
   Genes: NL_bin_26_GM001222

20. Guanylate kinase (GMP:ATP), EC 2.7.4.8
   ATP + GMP ⇌ ADP + GDP  (cytosol)
   Genes: NL_bin_26_GM001682

21. 5'-nucleotidase (GMP), EC 3.1.3.5
   GMP + H2O → Guanosine + Phosphate  (cytosol)
   Genes: NL_bin_26_GM001358

22. Purine-nucleoside phosphorylase (Xanthosine), EC 2.4.2.-, 2.4.2.1
   Phosphate + Xanthosine ⇌ Alpha-D-Ribose 1-phosphate + Xanthine  (cytosol)
   Genes: NL_bin_26_GM000965 or NL_bin_26_GM001367

23. Uracil phosphoribosyltransferase, EC 2.4.2.9
   5-Phospho-alpha-D-ribose 1-diphosphate + Uracil → Diphosphate + UMP  (cytosol)
   Genes: NL_bin_26_GM000229

24. 5'-nucleotidase (UMP), EC 3.1.3.5
   H2O + UMP → Phosphate + Uridine  (cytosol)
   Genes: NL_bin_26_GM001227 or NL_bin_26_GM001358

25. UMP kinase, EC 2.7.4.14, 2.7.4.22, 2.7.4.4
   ATP + UMP ⇌ ADP + UDP  (cytosol)
   Genes: NL_bin_26_GM000448 or NL_bin_26_GM001148

26. Cytidylate kinase (CMP), EC 2.7.4.14, 2.7.4.25
   ATP + CMP ⇌ ADP + CDP  (cytosol)
   Genes: NL_bin_26_GM000448

27. Cytidylate kinase (dCMP), EC 2.7.4.13, 2.7.4.14, 2.7.4.25
   ATP + DCMP ⇌ ADP + DCDP  (cytosol)
   Genes: NL_bin_26_GM000448

28. Deoxyadenylate kinase, EC 2.7.4.11, 2.7.4.13, 2.7.4.3
   ATP + DAMP ⇌ ADP + DADP  (cytosol)
   Genes: NL_bin_26_GM001058

29. Deoxycytidine deaminase, EC 3.5.4.5
   Deoxycytidine + H2O + H+ → Deoxyuridine + Ammonium  (cytosol)
   Genes: NL_bin_26_GM000046 or NL_bin_26_GM000421

30. Deoxyuridine kinase (ATP:Deoxyuridine), EC 2.7.1.145, 2.7.1.21
   ATP + Deoxyuridine → ADP + DUMP + H+  (cytosol)
   Genes: NL_bin_26_GM000963

31. 5'-nucleotidase (dUMP), EC 3.1.3.5, 3.1.3.89
   DUMP + H2O → Deoxyuridine + Phosphate  (cytosol)
   Genes: NL_bin_26_GM001227

32. Deoxyguanylate kinase (dGMP:ATP), EC 2.7.4.12, 2.7.4.13, 2.7.4.8
   ATP + DGMP ⇌ ADP + DGDP  (cytosol)
   Genes: NL_bin_26_GM001682

33. Diguanylate cyclase
   2 GTP → Cyclic diguanosine monophosphate + 2 Diphosphate  (cytosol)
   Genes: NL_bin_26_GM001796 or NL_bin_26_GM001813

34. GTP amine hydrolysis (spontaneous)
   GTP + H2O + H+ → Ammonium + XTP  (cytosol)
   Genes: none (spontaneous)

35. Nucleoside triphosphate pyrophosphorylase (xtp), EC 3.6.1.-, 3.6.1.66
   H2O + XTP → H+ + Diphosphate + Xanthosine 5'-phosphate  (cytosol)
   Genes: NL_bin_26_GM001616

36. 5'-nucleotidase (XMP), EC 3.1.3.5
   H2O + Xanthosine 5'-phosphate → Phosphate + Xanthosine  (cytosol)
   Genes: NL_bin_26_GM001358

37. Guanylate cyclase, EC 4.6.1.1, 4.6.1.2
   GTP → 3',5'-Cyclic GMP + Diphosphate  (cytosol)
   Genes: NL_bin_26_GM000769

38. 3',5'-cyclic-nucleotide phosphodiesterase, EC 3.1.4.17, 3.1.4.35
   3',5'-Cyclic GMP + H2O → GMP + H+  (cytosol)

39. Linear diguanylate phosphodiesterase
   5-Phosphoguanylyl(3->5)guanosine + H2O → 2 GMP + H+  (cytosol)

40. Nicotinate-nucleotide adenylyltransferase, EC 2.7.7.1, 2.7.7.18
   ATP + H+ + Nicotinate D-ribonucleotide ⇌ Deamino-NAD+ + Diphosphate  (cytosol)
   Genes: NL_bin_26_GM000335

41. 5'-nucleotidase (CMP), EC 3.1.3.5, 3.1.3.91
   CMP + H2O → Cytidine + Phosphate  (cytosol)
   Genes: NL_bin_26_GM001358

42. Cytidine deaminase, EC 3.5.4.5
   Cytidine + H2O + H+ → Ammonium + Uridine  (cytosol)
   Genes: NL_bin_26_GM000046

43. 5'-nucleotidase (dAMP), EC 3.1.3.5, 3.1.3.89
   DAMP + H2O → Deoxyadenosine + Phosphate  (cytosol)
   Genes: NL_bin_26_GM001358

44. 5'-nucleotidase (AMP), EC 3.1.3.5
   AMP + H2O → Adenosine + Phosphate  (cytosol)
   Genes: NL_bin_26_GM001358

45. Adenosine kinase, EC 2.7.1.20, 2.7.1.74
   Adenosine + ATP → ADP + AMP + H+  (cytosol)
   Genes: NL_bin_26_GM000616 or NL_bin_26_GM001058

46. 5'-nucleotidase (dGMP), EC 3.1.3.5, 3.1.3.89
   DGMP + H2O → Deoxyguanosine + Phosphate  (cytosol)
   Genes: NL_bin_26_GM001358

47. Nucleoside-triphosphatase (ITP), EC 3.6.1.5
   H2O + ITP → H+ + IDP + Phosphate  (cytosol)
   Genes: NL_bin_26_GM001137

48. Nucleoside-triphosphatase (GTP), EC 3.6.1.15, 3.6.1.5, 3.6.5.1, 3.6.5.2, 3.6.5.3, 3.6.5.4, 3.6.5.5, 3.6.5.6
   GTP + H2O → GDP + H+ + Phosphate  (cytosol)
   Genes: NL_bin_26_GM000066 or NL_bin_26_GM000194 or NL_bin_26_GM000857 or NL_bin_26_GM001137 or NL_bin_26_GM001185 or (NL_bin_26_GM000182 and NL_bin_26_GM001184 and NL_bin_26_GM001185)

49. Nucleoside-triphosphatase (CTP), EC 3.6.1.15, 3.6.1.5
   CTP + H2O → CDP + H+ + Phosphate  (cytosol)
   Genes: NL_bin_26_GM001137

50. Nucleoside triphosphate pyrophosphorylase (utp), EC 3.6.1.8, 3.6.1.9
   H2O + UTP → H+ + Diphosphate + UMP  (cytosol)
   Genes: NL_bin_26_GM000938

51. Nucleoside triphosphate tripolyhydrolase, EC 3.1.5.1
   DGTP + H2O → Deoxyguanosine + Inorganic triphosphate  (cytosol)
   Genes: NL_bin_26_GM000293

52. Nucleoside triphosphate tripolyhydrolase
   GTP + H2O → Guanosine + Inorganic triphosphate  (cytosol)
   Genes: NL_bin_26_GM000293

53. Ribonucleoside triphosphate reductase  CTP, EC 1.17.4.2
   CTP + Reduced thioredoxin → DCTP + H2O + Oxidized thioredoxin  (cytosol)

54. DCTP deaminase, EC 3.5.4.13
   DCTP + H2O + H+ → DUTP + Ammonium  (cytosol)
   Genes: NL_bin_26_GM000421

55. DUTP diphosphatase, EC 3.6.1.-, 3.6.1.23, 3.6.1.9
   DUTP + H2O → DUMP + H+ + Diphosphate  (cytosol)
   Genes: NL_bin_26_GM000481

56. DTMP kinase, EC 2.7.4.12, 2.7.4.13, 2.7.4.9
   ATP + DTMP ⇌ ADP + DTDP  (cytosol)
   Genes: NL_bin_26_GM000319

57. RE2954
   DTDP + H+ + Phosphoenolpyruvate → DTTP + Pyruvate  (cytosol)

58. Nucleoside triphosphate pyrophosphorylase (dttp), EC 3.6.1.19, 3.6.1.9
   DTTP + H2O → DTMP + H+ + Diphosphate  (cytosol)
   Genes: NL_bin_26_GM000938

59. 5'-nucleotidase (dTMP), EC 3.1.3.35, 3.1.3.5, 3.1.3.89
   DTMP + H2O → Phosphate + Thymidine  (cytosol)
   Genes: NL_bin_26_GM001227

60. Thymidine kinase (ATP:thymidine), EC 2.7.1.145, 2.7.1.21
   ATP + Thymidine → ADP + DTMP + H+  (cytosol)
   Genes: NL_bin_26_GM000963

Subsystem: Nucleotide Salvage Pathway